1196181.4 (emmamglass/PATHGENN): Vitamin B6 metabolism
Organism: Listeria monocytogenes serotype 1/2a str. 04-5457
12 reactions and 10 genes.
The model file names no subsystems; reactions are grouped by the subsystem or pathway that their identifiers have in BiGG, VMH, KEGG or MetaCyc, so a group may be only a fragment of its pathway.
Identifiers like metz:METMT2_0748 are KEGG genes, often of other species, which seem to stand in for this genome's matching genes.

- Pyridoxol + O2 => Pyridoxal + H2O2 in the cytosol. Pyridoxine:oxygen oxidoreductase (deaminating) (EC 1.1.3.12, 1.4.3.5), encoded by metz:METMT2_0748.
- NADP + Pyridoxol <=> NADPH + H+ + Pyridoxal in the cytosol. PYRIDOXINE-4-DEHYDROGENASE-RXN (EC 1.1.1.65), encoded by halq:Hrr1229_015230 or gma:AciX8_4547 or sli:Slin_6541 or bur:Bcep18194_B2855.
- ATP + Pyridoxal <=> ADP + Pyridoxal phosphate + H+ in the cytosol. Rxnbwi-11.D (EC 2.7.1.35), encoded by lmo:lmo0662 or rsk:RSKD131_0231.
- PM + H2O + O2 => NH3 + H2O2 + Pyridoxal in the cytosol. Pyridoxamine:oxygen oxidoreductase (deaminating) (EC 1.4.3.5), encoded by metz:METMT2_0748.
- 4-(Phosphonooxy)-threonine + H2O => 4-Hydroxy-L-threonine + Phosphate in the cytosol. O-Phospho-4-hydroxy-L-threonine phospho-lyase (adding water) (EC 4.2.3.1), encoded by lmn:LM5578_2741.
- 4-(Phosphonooxy)-threonine + 2-Oxoglutarate <=> 2-Oxo-3-hydroxy-4-phosphobutanoate + L-Glutamate in the cytosol. O-Phospho-4-hydroxy-L-threonine:2-oxoglutarate aminotransferase (EC 2.6.1.52), encoded by lmn:LM5578_0032.
- ATP + Pyridoxol <=> ADP + H+ + Pyridoxine phosphate in the cytosol. 2.7.1.35 (Plastidal) (EC 2.7.1.-), encoded by lmo:lmo0662 or rsk:RSKD131_0231.
- O2 + Pyridoxine phosphate => Pyridoxal phosphate + H2O2 in the cytosol. 1.4.3.5 (Plastidal), encoded by metz:METMT2_0748.
- ATP + PM <=> ADP + H+ + Pyridoxamine phosphate in the cytosol. 2.7.1.35 (Plastidal), encoded by lmo:lmo0662 or rsk:RSKD131_0231.
- Pyridoxamine phosphate + H2O + O2 => NH3 + Pyridoxal phosphate + H2O2 in the cytosol. 1.4.3.5 (Plastidal), encoded by metz:METMT2_0748.
- NAD + 4-(Phosphonooxy)-threonine <=> 2-Amino-3-oxo-4-phosphonooxybutyrate + NADH + H+ in the cytosol. NAD-dependent threonine 4-phosphate dehydrogenase (EC 1.1.1.262), encoded by rhj:HZY79_12550.
- H+ + 2-Amino-3-oxo-4-phosphonooxybutyrate => 3-Amino-2-oxopropyl phosphate + CO2 in the cytosol. rxn05116, encoded by rhj:HZY79_12550.